Pathway: 2-Oxocarboxylic acid metabolism - Staphylococcus xylosus C2a
KEGG pathway sxo01210
Organism: Staphylococcus xylosus C2a (Prokaryotes > Bacteria > Bacilli > Staphylococcus)
Projected from a reference pathway through KEGG orthologs, so not all of it need apply to this organism.
Class: Pathway map

## Valine/isoleucine biosynthesis, pyruvate => valine / 2-oxobutanoate => isoleucine (module M00019, complete in this genome)
1) Pyruvate => (S)-2-Acetolactate. (S)-2-Acetolactate + CO2 <=> 2 Pyruvate (R00226, EC 2.2.1.6). Catalysed by acetolactate synthase I/II/III large subunit: ilvB (SXYL_00874); acetolactate synthase I/III small subunit: ilvN (SXYL_00873).
2) (S)-2-Acetolactate <=> 3-Hydroxy-3-methyl-2-oxobutanoic acid (R05071, EC 1.1.1.86). Catalysed by ketol-acid reductoisomerase: ilvC (SXYL_00872).
3) 3-Hydroxy-3-methyl-2-oxobutanoic acid => (R)-2,3-Dihydroxy-3-methylbutanoate. (R)-2,3-Dihydroxy-3-methylbutanoate + NADP+ <=> 3-Hydroxy-3-methyl-2-oxobutanoic acid + NADPH + H+ (R04440, EC 1.1.1.86). Catalysed by ketol-acid reductoisomerase: ilvC.
  Alternative to steps 2-3: (S)-2-Acetolactate => (R)-2,3-Dihydroxy-3-methylbutanoate. (R)-2,3-Dihydroxy-3-methylbutanoate + NADP+ <=> (S)-2-Acetolactate + NADPH + H+ (R04439, EC 1.1.1.86). Catalysed by ketol-acid reductoisomerase: ilvC.
4) (R)-2,3-Dihydroxy-3-methylbutanoate => 3-Methyl-2-oxobutanoic acid. (R)-2,3-Dihydroxy-3-methylbutanoate <=> 3-Methyl-2-oxobutanoic acid + H2O (R04441, EC 4.2.1.9). Catalysed by dihydroxy-acid dehydratase: ilvD1 (SXYL_00875), ilvD2 (SXYL_02469).
5) 3-Methyl-2-oxobutanoic acid <=> L-Valine. L-Valine + 2-Oxoglutarate <=> 3-Methyl-2-oxobutanoic acid + L-Glutamate (R01214, EC 2.6.1.42). Catalysed by branched-chain amino acid aminotransferase: ilvE (SXYL_02307).
6) New starting compound: 2-Oxobutanoate => (S)-2-Aceto-2-hydroxybutanoate. Pyruvate + 2-Oxobutanoate <=> (S)-2-Aceto-2-hydroxybutanoate + CO2 (R08648, EC 2.2.1.6). Catalysed by acetolactate synthase I/II/III large subunit: ilvB; acetolactate synthase I/III small subunit: ilvN.
7) (S)-2-Aceto-2-hydroxybutanoate <=> (R)-3-Hydroxy-3-methyl-2-oxopentanoate (R05069, EC 1.1.1.86). Catalysed by ketol-acid reductoisomerase: ilvC.
8) (R)-3-Hydroxy-3-methyl-2-oxopentanoate => (R)-2,3-Dihydroxy-3-methylpentanoate. (R)-2,3-Dihydroxy-3-methylpentanoate + NADP+ <=> (R)-3-Hydroxy-3-methyl-2-oxopentanoate + NADPH + H+ (R05068, EC 1.1.1.86). Catalysed by ketol-acid reductoisomerase: ilvC.
9) (R)-2,3-Dihydroxy-3-methylpentanoate => (S)-3-Methyl-2-oxopentanoic acid. (R)-2,3-Dihydroxy-3-methylpentanoate <=> (S)-3-Methyl-2-oxopentanoic acid + H2O (R05070, EC 4.2.1.9). Catalysed by dihydroxy-acid dehydratase: ilvD1, ilvD2.
10) (S)-3-Methyl-2-oxopentanoic acid <=> L-Isoleucine. L-Isoleucine + 2-Oxoglutarate <=> (S)-3-Methyl-2-oxopentanoic acid + L-Glutamate (R02199, EC 2.6.1.42). Catalysed by branched-chain amino acid aminotransferase: ilvE.

## Citrate cycle, first carbon oxidation, oxaloacetate => 2-oxoglutarate (module M00010, complete in this genome)
1) Oxaloacetate + Acetyl-CoA => Citrate. Citrate + CoA <=> Acetyl-CoA + H2O + Oxaloacetate (R00351, EC 2.3.3.1). Catalysed by citrate synthase: SXYL_01172.
2) Citrate => Isocitrate. Citrate <=> cis-Aconitate + H2O (R01325, EC 4.2.1.3). Catalysed by aconitate hydratase: acnA (SXYL_01534). Then: Isocitrate <=> cis-Aconitate + H2O (R01900, EC 4.2.1.3). Catalysed by aconitate hydratase: acnA. Alternatively: Citrate <=> Isocitrate (R01324, EC 4.2.1.3). Catalysed by aconitate hydratase: acnA.
3) Isocitrate => 2-Oxoglutarate. Isocitrate + NADP+ <=> Oxalosuccinate + NADPH + H+ (R01899, EC 1.1.1.42). Catalysed by isocitrate dehydrogenase: icd (SXYL_01173). Then: Oxalosuccinate <=> 2-Oxoglutarate + CO2 (R00268, EC 1.1.1.42). Catalysed by isocitrate dehydrogenase: icd. Alternatively: Isocitrate + NADP+ <=> 2-Oxoglutarate + CO2 + NADPH + H+ (R00267, EC 1.1.1.42). Catalysed by isocitrate dehydrogenase: icd.

## Leucine biosynthesis, 2-oxoisovalerate => 2-oxoisocaproate (module M00432, complete in this genome)
1) 3-Methyl-2-oxobutanoic acid + Acetyl-CoA => alpha-Isopropylmalate. alpha-Isopropylmalate + CoA <=> Acetyl-CoA + 3-Methyl-2-oxobutanoic acid + H2O (R01213, EC 2.3.3.13). Catalysed by 2-isopropylmalate synthase: leuA (SXYL_00871).
2) alpha-Isopropylmalate => (2R,3S)-3-Isopropylmalate. alpha-Isopropylmalate <=> 2-Isopropylmaleate + H2O (R03968, EC 4.2.1.33). Catalysed by 3-isopropylmalate/(R)-2-methylmalate dehydratase large subunit: leuC (SXYL_00869); 3-isopropylmalate/(R)-2-methylmalate dehydratase small subunit: leuD (SXYL_00868). Then: (2R,3S)-3-Isopropylmalate <=> 2-Isopropylmaleate + H2O (R04001, EC 4.2.1.33). Catalysed by 3-isopropylmalate/(R)-2-methylmalate dehydratase large subunit: leuC; 3-isopropylmalate/(R)-2-methylmalate dehydratase small subunit: leuD.
3) (2R,3S)-3-Isopropylmalate => 4-Methyl-2-oxopentanoate. (2R,3S)-3-Isopropylmalate + NAD+ <=> (2S)-2-Isopropyl-3-oxosuccinate + NADH + H+ (R04426, EC 1.1.1.85). Catalysed by 3-isopropylmalate dehydrogenase: leuB (SXYL_00870). Then: 4-Methyl-2-oxopentanoate + CO2 <=> (2S)-2-Isopropyl-3-oxosuccinate (R01652). Non-enzymatic.

## Ornithine biosynthesis, glutamate => ornithine (module M00028, partly present)
1) L-Glutamate => N-Acetyl-L-glutamate. Acetyl-CoA + L-Glutamate <=> CoA + N-Acetyl-L-glutamate (R00259, EC 2.3.1.1). Catalysed by glutamate N-acetyltransferase / amino-acid N-acetyltransferase: argJ (SXYL_00240).
2) N-Acetyl-L-glutamate => N-Acetyl-L-glutamate 5-phosphate. ATP + N-Acetyl-L-glutamate <=> ADP + N-Acetyl-L-glutamate 5-phosphate (R02649, EC 2.7.2.8). Catalysed by acetylglutamate kinase: argB (SXYL_00241).
3) N-Acetyl-L-glutamate 5-phosphate => N-Acetyl-L-glutamate 5-semialdehyde. N-Acetyl-L-glutamate 5-semialdehyde + Orthophosphate + NADP+ <=> N-Acetyl-L-glutamate 5-phosphate + NADPH + H+ (R03443, EC 1.2.1.38). Catalysed by N-acetyl-gamma-glutamyl-phosphate reductase: argC (SXYL_00239).
4) N-Acetyl-L-glutamate 5-semialdehyde => N-Acetylornithine. Reaction R02283. No gene is listed for this step.
5) N-Acetylornithine => L-Ornithine. N-Acetylornithine + L-Glutamate <=> L-Ornithine + N-Acetyl-L-glutamate (R02282, EC 2.3.1.35). Catalysed by glutamate N-acetyltransferase / amino-acid N-acetyltransferase: argJ.

## Isoleucine biosynthesis, pyruvate => 2-oxobutanoate (module M00535, partly present)
1) Pyruvate => (R)-2-Methylmalate. Reaction R07399. No gene is listed for this step.
2) (R)-2-Methylmalate => 2-Methylmaleate. (R)-2-Methylmalate <=> 2-Methylmaleate + H2O (R03896, EC 4.2.1.35). Catalysed by 3-isopropylmalate/(R)-2-methylmalate dehydratase large subunit: leuC; 3-isopropylmalate/(R)-2-methylmalate dehydratase small subunit: leuD.
3) 2-Methylmaleate => D-erythro-3-Methylmalate. 2-Methylmaleate + H2O <=> D-erythro-3-Methylmalate (R03898, EC 4.2.1.35). Catalysed by 3-isopropylmalate/(R)-2-methylmalate dehydratase large subunit: leuC; 3-isopropylmalate/(R)-2-methylmalate dehydratase small subunit: leuD.
4) D-erythro-3-Methylmalate => 2-Oxobutanoate. 2-Oxobutanoate + CO2 + NADH + H+ <=> D-erythro-3-Methylmalate + NAD+ (R00994, EC 1.1.1.85). Catalysed by 3-isopropylmalate dehydrogenase: leuB.

## Further reactions
  L-Aspartate => 4-Phospho-L-aspartate. ATP + L-Aspartate <=> ADP + 4-Phospho-L-aspartate (R00480, EC 2.7.2.4). Catalysed by aspartate kinase: SXYL_01480, SXYL_01558.
  4-Phospho-L-aspartate => L-Aspartate 4-semialdehyde. L-Aspartate 4-semialdehyde + Orthophosphate + NADP+ <=> 4-Phospho-L-aspartate + NADPH + H+ (R02291, EC 1.2.1.11). Catalysed by aspartate-semialdehyde dehydrogenase: asd (SXYL_01479).
  2-Oxoglutarate => Succinyl-CoA. 2 Reduced ferredoxin + Succinyl-CoA + CO2 + 2 H+ <=> 2 Oxidized ferredoxin + 2-Oxoglutarate + CoA (R01197, EC 1.2.7.11, 1.2.7.3). Catalysed by 2-oxoglutarate/2-oxoacid ferredoxin oxidoreductase subunit alpha: SXYL_01593; 2-oxoglutarate/2-oxoacid ferredoxin oxidoreductase subunit beta: SXYL_01592.
  2-Oxoglutarate => Succinyl-CoA. 2-Oxoglutarate + CoA + NAD+ <=> Succinyl-CoA + CO2 + NADH + H+ (R08549, EC 1.2.1.105). Catalysed by 2-oxoglutarate dehydrogenase E1 component: odhA (SXYL_01429); dihydrolipoyl dehydrogenase: lpdA (SXYL_01337), pdhD (SXYL_01839); 2-oxoglutarate dehydrogenase E2 component (dihydrolipoamide succinyltransferase): odhB (SXYL_01430).
  2-Oxoadipate => Glutaryl-CoA. 2-Oxoadipate + CoA + NAD+ <=> Glutaryl-CoA + CO2 + NADH + H+ (R01933, EC 1.2.1.-). Catalysed by dihydrolipoyl dehydrogenase: lpdA, pdhD; 2-oxoglutarate dehydrogenase E2 component (dihydrolipoamide succinyltransferase): odhB.
  Pyruvate => Acetyl-CoA. Pyruvate + CoA + NAD+ <=> Acetyl-CoA + CO2 + NADH + H+ (R00209, EC 1.2.1.104). Catalysed by pyruvate dehydrogenase E1 component subunit alpha: pdhA (SXYL_01842); pyruvate dehydrogenase E1 component subunit beta: pdhB (SXYL_01841); dihydrolipoyl dehydrogenase: lpdA, pdhD; pyruvate dehydrogenase E2 component (dihydrolipoyllysine-residue acetyltransferase): pdhC (SXYL_01840).
  Pyruvate => Acetyl-CoA. 2 Reduced ferredoxin + Acetyl-CoA + CO2 + 2 H+ <=> 2 Oxidized ferredoxin + Pyruvate + CoA (R01196, EC 1.2.7.11). Catalysed by 2-oxoglutarate/2-oxoacid ferredoxin oxidoreductase subunit alpha: SXYL_01593; 2-oxoglutarate/2-oxoacid ferredoxin oxidoreductase subunit beta: SXYL_01592.
  (S)-2-Acetolactate => (R)-Acetoin. (S)-2-Acetolactate <=> (R)-Acetoin + CO2 (R02948, EC 4.1.1.5). Catalysed by acetolactate decarboxylase: budA (SXYL_00431).
  3-Methyl-2-oxobutanoic acid => 2-Methylpropanoyl-CoA. 3-Methyl-2-oxobutanoic acid + CoA + NAD+ <=> 2-Methylpropanoyl-CoA + CO2 + NADH + H+ (R01210, EC 1.2.1.25). Catalysed by 2-oxoisovalerate dehydrogenase E1 component subunit alpha: SXYL_01338; 2-oxoisovalerate dehydrogenase E1 component subunit beta: SXYL_01339; dihydrolipoyl dehydrogenase: lpdA, pdhD; 2-oxoisovalerate dehydrogenase E2 component (dihydrolipoyl transacylase): SXYL_01340.
  2-Oxobutanoate <=> (S)-2-Aminobutanoate. (S)-2-Aminobutanoate + 2-Oxoglutarate <=> 2-Oxobutanoate + L-Glutamate (R10991, EC 2.6.1.42). Catalysed by branched-chain amino acid aminotransferase: ilvE.
  (S)-3-Methyl-2-oxopentanoic acid => (S)-2-Methylbutanoyl-CoA. (S)-3-Methyl-2-oxopentanoic acid + CoA + NAD+ <=> (S)-2-Methylbutanoyl-CoA + CO2 + NADH + H+ (R03171, EC 1.2.1.25). Catalysed by 2-oxoisovalerate dehydrogenase E1 component subunit alpha: SXYL_01338; 2-oxoisovalerate dehydrogenase E1 component subunit beta: SXYL_01339; dihydrolipoyl dehydrogenase: lpdA, pdhD; 2-oxoisovalerate dehydrogenase E2 component (dihydrolipoyl transacylase): SXYL_01340.
  alpha-Isopropylmalate => (2R,3S)-3-Isopropylmalate. (2R,3S)-3-Isopropylmalate <=> alpha-Isopropylmalate (R10170, EC 4.2.1.33). Catalysed by 3-isopropylmalate/(R)-2-methylmalate dehydratase large subunit: leuC; 3-isopropylmalate/(R)-2-methylmalate dehydratase small subunit: leuD.
  (2R,3S)-3-Isopropylmalate => 4-Methyl-2-oxopentanoate. (2R,3S)-3-Isopropylmalate + NAD+ <=> 4-Methyl-2-oxopentanoate + CO2 + NADH + H+ (R10052, EC 1.1.1.85). Catalysed by 3-isopropylmalate dehydrogenase: leuB.
  4-Methyl-2-oxopentanoate <=> L-Leucine. L-Leucine + 2-Oxoglutarate <=> 4-Methyl-2-oxopentanoate + L-Glutamate (R01090, EC 2.6.1.42). Catalysed by branched-chain amino acid aminotransferase: ilvE.
  4-Methyl-2-oxopentanoate => 3-Methylbutanoyl-CoA. 4-Methyl-2-oxopentanoate + CoA + NAD+ <=> 3-Methylbutanoyl-CoA + CO2 + NADH + H+ (R01651, EC 1.2.1.25). Catalysed by 2-oxoisovalerate dehydrogenase E1 component subunit alpha: SXYL_01338; 2-oxoisovalerate dehydrogenase E1 component subunit beta: SXYL_01339; dihydrolipoyl dehydrogenase: lpdA, pdhD; 2-oxoisovalerate dehydrogenase E2 component (dihydrolipoyl transacylase): SXYL_01340.
  2-(2'-Methylthio)ethylmalic acid <=> 3-(2'-Methylthio)ethylmalic acid (R08620, EC 4.2.1.170). Catalysed by 3-isopropylmalate/(R)-2-methylmalate dehydratase large subunit: leuC.
  Links 2-Oxo-5-methylthiopentanoic acid and Homomethionine. 2-Oxo-5-methylthiopentanoic acid + L-Amino acid <=> Homomethionine + 2-Oxo acid (R08622, EC 2.6.1.-). Catalysed by branched-chain amino acid aminotransferase: ilvE.
  2-(3'-Methylthio)propylmalic acid <=> 3-(3'-Methylthio)propylmalic acid (R08624, EC 4.2.1.170). Catalysed by 3-isopropylmalate/(R)-2-methylmalate dehydratase large subunit: leuC.
  Links 2-Oxo-6-methylthiohexanoic acid and Dihomomethionine. 2-Oxo-6-methylthiohexanoic acid + L-Amino acid <=> Dihomomethionine + 2-Oxo acid (R08626, EC 2.6.1.-). Catalysed by branched-chain amino acid aminotransferase: ilvE.
  2-(4'-Methylthio)butylmalic acid <=> 3-(4'-Methylthio)butylmalic acid (R08628, EC 4.2.1.170). Catalysed by 3-isopropylmalate/(R)-2-methylmalate dehydratase large subunit: leuC.
  2-(5'-Methylthio)pentylmalic acid <=> 3-(5'-Methylthio)pentylmalic acid (R08634, EC 4.2.1.170). Catalysed by 3-isopropylmalate/(R)-2-methylmalate dehydratase large subunit: leuC.
  2-(6'-Methylthio)hexylmalic acid <=> 3-(6'-Methylthio)hexylmalic acid (R08641, EC 4.2.1.170). Catalysed by 3-isopropylmalate/(R)-2-methylmalate dehydratase large subunit: leuC.
  2-(7'-Methylthio)heptylmalic acid <=> 3-(7'-Methylthio)heptylmalic acid (R08645, EC 4.2.1.170). Catalysed by 3-isopropylmalate/(R)-2-methylmalate dehydratase large subunit: leuC.

## Modules complete in this genome
  Valine/isoleucine biosynthesis, pyruvate => valine / 2-oxobutanoate => isoleucine (M00019)
  Citrate cycle, first carbon oxidation, oxaloacetate => 2-oxoglutarate (M00010)
  Citrate cycle, second carbon oxidation, 2-oxoglutarate => oxaloacetate (M00011)
  Leucine biosynthesis, 2-oxoisovalerate => 2-oxoisocaproate (M00432)
  Pyruvate oxidation, pyruvate => acetyl-CoA (M00307)
